Biosynthesis of unsaturated fatty acids in an organism or community that the file does not name
Subsystem of Model Exported from COBRA Toolbox (gibbslab/GSMs), a genome-scale metabolic model of an organism or community that the file does not name. It holds 19 reactions and 24 genes.
The model file names no subsystems; reactions are grouped by the subsystem or pathway that their identifiers have in BiGG, VMH, KEGG or MetaCyc, so a group may be only a fragment of its pathway.

- FAD + (6Z,9Z,12Z,15Z,18Z,21Z)_Tetracosahexaenoyl_CoA <=> FADH2 + (2E,6Z,9Z,12Z,15Z,18Z,21Z)_Tetracosahepta_2,6,9,12,15,18,21_enoyl_CoA in the cytosol. rxn07724, encoded by 102581426 and 102579351 and 102592258 and 102587406 and 102588328 and 102586848.
- Acetyl_CoA + (4Z,7Z,10Z,13Z,16Z,19Z)_Docosahexaenoyl_CoA <=> CoA + (6Z,9Z,12Z,15Z,18Z,21Z)_3_Oxotetracosahexa_6,9,12,15,18,21_enoyl_CoA in the cytosol. rxn07727, encoded by 102578706 and 102589894.
- FAD + (6Z,9Z,12Z,15Z,18Z)_Tetracosapentaenoyl_CoA <=> FADH2 + (2E,6Z,9Z,12Z,15Z,18Z)_Tetracosahexa_2,6,9,12,15,18_enoyl_CoA in the cytosol. rxn07740, encoded by 102581426 and 102579351 and 102592258 and 102587406 and 102588328 and 102586848.
- Acetyl_CoA + (4Z,7Z,10Z,13Z,16Z)_Docosapentaenoyl_CoA <=> CoA + (6Z,9Z,12Z,15Z,18Z)_3_Oxotetracosapenta_6,9,12,15,18_enoyl_CoA in the cytosol. rxn07743, encoded by 102578706 and 102589894.
- H2O + Eicosanoyl_CoA => CoA + Icosanoic acid in the cytosol. Icosanoyl-CoA hydrolase, encoded by 102591392 and 102592055 and 107062250.
- H2O + Linoleoyl_CoA <=> CoA + Linoleate in the cytosol. Linoleoyl-CoA hydrolase, encoded by 102591392 and 102592055 and 107062250.
- H2O + (9Z,12Z,15Z)_Octadecatrienoyl_CoA <=> (9Z,12Z,15Z)_Octadecatrienoic acid + CoA in the cytosol. rxn11713, encoded by 102591392 and 102592055 and 107062250.
- H2O + (5Z,8Z,11Z,14Z,17Z)_Icosapentaenoyl_CoA <=> CoA + (5Z,8Z,11Z,14Z,17Z)_Icosapentaenoic acid in the cytosol. rxn11714, encoded by 102591392 and 102592055 and 107062250.
- H2O + (4Z,7Z,10Z,13Z,16Z,19Z)_Docosahexaenoyl_CoA <=> CoA + (4Z,7Z,10Z,13Z,16Z,19Z)_Docosahexaenoic acid in the cytosol. rxn11715, encoded by 102591392 and 102592055 and 107062250.
- H2O + gamma_Linolenoyl_CoA <=> CoA + (6Z,9Z,12Z)_Octadecatrienoic acid in the cytosol. rxn11716, encoded by 102591392 and 102592055 and 107062250.
- H2O + 8,11,14_Eicosatrienoyl_CoA <=> CoA + (8Z,11Z,14Z)_Icosatrienoic acid in the cytosol. rxn11717, encoded by 102591392 and 102592055 and 107062250.
- H2O + Arachidonyl_CoA <=> (5Z,8Z,11Z,14Z)_Icosatetraenoic acid + CoA in the cytosol. rxn11718, encoded by 102591392 and 102592055 and 107062250.
- Malonyl_CoA + Palmitoyl_CoA => CO2 + CoA + 3_Oxostearoyl_CoA in the cytosol. rxn07572, no gene assigned.
- H+ + NADPH + 3_Oxostearoyl_CoA <=> NADP+ + 3_Hydroxyoctadecanoyl_CoA in the cytosol. rxn07573, encoded by (102580300 and 102578766 and 102587664 and 102591367 and 102591690) or (102588615 and 102596383).
- 3_Hydroxyoctadecanoyl_CoA => H2O + (2E)_Octadecenoyl_CoA in the cytosol. enoyl-coa hydratase (c18:0), encoded by 102586361 and 102591777.
- H+ + NADPH + (2E)_Octadecenoyl_CoA <=> NADP+ + Stearoyl_CoA in the cytosol. rxn07575, encoded by 102599277 and 102581846 and 102600822.
- H2O + Stearoyl_CoA <=> CoA + Octadecanoic acid in the cytosol. fatty-acid-CoA thioesterase (octadecanoate), encoded by 102591392 and 102592055 and 107062250.
- 2 H+ + Oxygen + 2 Ferrocytochrome b5 + Stearoyl_CoA => 2 H2O + 2 Ferricytochrome b5 + Oleoyl_CoA in the cytosol. steroyl-CoA,hydrogen-donor:oxygen oxidoreductase, encoded by -102601797.
- H2O + Oleoyl_CoA => CoA + (9Z)_Octadecenoic acid in the cytosol. Oleoyl-CoA hydrolase, encoded by 102591392 and 102592055 and 107062250.